Cardiolipin Biosynthesis CL(10:0/16:0/i-20:0/21:0) (SMP0600214)

Organism: Rattus norvegicus
Category: Metabolite Pathway / Metabolic
Propagated by homology from SMP0178353

Summary
Cardiolipin (CL) is an important component of the inner mitochondrial membrane where it constitutes about 20% of the total lipid composition. It is essential for the optimal function of numerous enzymes that are involved in mitochondrial energy metabolism (Wikipedia). Cardiolipin biosynthesis occurs mainly in the mitochondria, but there also exists an alternative synthesis route for CDP-diacylglycerol that takes place in the endoplasmic reticulum. This second route may supplement this pathway. All membrane-localized enzymes are coloured dark green in the image. First, dihydroxyacetone phosphate (or glycerone phosphate) from glycolysis is used by the cytosolic enzyme glycerol-3-phosphate dehydrogenase [NAD(+)] to synthesize sn-glycerol 3-phosphate. Second, the mitochondrial outer membrane enzyme glycerol-3-phosphate acyltransferase esterifies an acyl-group to the sn-1 position of sn-glycerol 3-phosphate to form 1-acyl-sn-glycerol 3-phosphate (lysophosphatidic acid or LPA). Third, the enzyme 1-acyl-sn-glycerol-3-phosphate acyltransferase converts LPA into phosphatidic acid (PA or 1,2-diacyl-sn-glycerol 3-phosphate) by esterifying an acyl-group to the sn-2 position of the glycerol backbone. PA is then transferred to the inner mitochondrial membrane to continue cardiolipin synthesis. Fourth, magnesium-dependent phosphatidate cytidylyltransferase catalyzes the conversion of PA into CDP-diacylglycerol. Fifth, CDP-diacylglycerol--glycerol-3-phosphate 3-phosphatidyltransferase synthesizes phosphatidylglycerophosphate (PGP). Sixth, phosphatidylglycerophosphatase and protein-tyrosine phosphatase dephosphorylates PGP to form phosphatidylglycerol (PG). Last, cardiolipin synthase catalyzes the synthesis of cardiolipin by transferring a phosphatidyl group from a second CDP-diacylglycerol to PG. It requires a divalent metal cation cofactor.

References
PMID 15057822, PMID 22673903, PMID 15489334, PMID 15632090